Thiamine metabolism in Homo sapiens
Subsystem of blankName (saracardoso/Metabolic_Models), a genome-scale metabolic model of Homo sapiens. It holds 6 reactions and 3 genes.

- H2O + thiamin-PP => H+ + Pi + thiamin-P in the mitochondria. MAR08744, encoded by NTPCR. Closed in the default model.
- ATP + thiamin => AMP + H+ + thiamin-PP in the cytosol. MAR04204 (EC 2.7.6.2), encoded by TPK1.
- ATP + thiamin-PP => ADP + thiamin-PPP in the cytosol. MAR04206 (EC 2.7.6.2), encoded by TPK1.
- H2O + thiamin-PPP => H+ + Pi + thiamin-PP in the cytosol. MAR04207 (EC 3.6.1.28), encoded by THTPA. Closed in the default model.
- H2O + thiamin-PP => H+ + Pi + thiamin-P in the cytosol. MAR04208 (EC 3.6.1.15), encoded by NTPCR. Closed in the default model.
- H2O + thiamin-P => Pi + thiamin in the cytosol. MAR08748, no gene assigned. Closed in the default model.